Path2Models BMID000000141962: Styrene degradation
Organism: Rothia mucilaginosa (strain DY-18)
3 reactions and 1 gene.
The model assigns no subsystems; reactions are grouped by the KEGG pathway of their KEGG reaction, so a group may be only a fragment of its pathway. Arrows are two-way because the pipeline did not curate directions.

1. acrylamide hydro-lyase, EC 4.2.1.66, 4.2.1.84
   H2O + acrylonitrile <=> acrylamide  (intracellular)

2. R05551, EC 3.5.1.4, 3.5.1.49
   H2O + acrylamide <=> acrylate + NH4(+)  (intracellular)
   Genes: MetaCyc_GH63_1249_MONOMER

3. Acrylonitrile aminohydrolase, EC 3.5.5.1, 3.5.5.5, 3.5.5.7
   H(+) + 2 H2O + acrylonitrile <=> H(+) + acrylate + NH4(+)  (intracellular)